AGORA2 Staphylococcus aureus M0273: Tryptophan metabolism
Organism: Staphylococcus aureus M0273
9 reactions and 14 genes.

- 2 Acetyl-CoA <-> Acetoacetyl-CoA + CoA in the cytosol. Acetyl Coenzyme A C-Acetyltransferase (EC 2.3.1.9), encoded by (B958_RS09825 or B958_RS09225 or B958_RS10840) or (B958_RS09825 or B958_RS10840). Rhea 21039; KEGG R00238; MetaNetX MNXR95194.
- chorismate + L-glutamine -> anthranilate + L-glutamate + H+ + Pyruvate in the cytosol. anthranilate synthase (EC 4.1.3.27), encoded by 1224925.3.2181_1.peg or 1224925.3.2182_2.peg. MetaNetX MNXR32743.
- anthranilate + 5-Phospho-alpha-D-ribose 1-diphosphate -> Diphosphate + N-(5-Phospho-D-ribosyl)anthranilate in the cytosol. anthranilate phosphoribosyltransferase (EC 2.4.2.18), encoded by 1224925.3.2183_5.peg. MetaNetX MNXR68365.
- N-(5-Phospho-D-ribosyl)anthranilate <-> 1-(2-Carboxyphenylamino)-1-deoxy-D-ribulose 5-phosphate in the cytosol. phosphoribosylanthranilate isomerase (EC 5.3.1.24), encoded by 1224925.3.2185_6.peg. MetaNetX MNXR4422.
- 1-(2-Carboxyphenylamino)-1-deoxy-D-ribulose 5-phosphate + H+ -> C-(3-Indolyl)-glycerol 3-phosphate + CO2 + H2O in the cytosol. indole-3-glycerol-phosphate synthase (EC 4.1.1.48), encoded by 1224925.3.2184_9.peg. MetaNetX MNXR3091.
- C-(3-Indolyl)-glycerol 3-phosphate + L-serine -> Glyceraldehyde 3-phosphate + H2O + L-tryptophan in the cytosol. tryptophan synthase (indoleglycerol phosphate) (EC 4.2.1.20), encoded by 1224925.3.2186_11.peg or 1224925.3.2187_10.peg. MetaNetX MNXR7565.
- C-(3-Indolyl)-glycerol 3-phosphate <-> Glyceraldehyde 3-phosphate + Indole in the cytosol. (1S,2R)-1-C-(indol-3-yl)glycerol 3-phosphate (EC 4.2.1.20), encoded by B958_RS14925 and B958_RS14920. MetaNetX MNXR9546.
- Indole + L-serine -> H2O + L-tryptophan in the cytosol. tryptophan synthase (indole) (EC 4.2.1.122, 4.2.1.20), encoded by B958_RS14925 and B958_RS14920.
- chorismate + Ammonium -> anthranilate + H2O + H+ + Pyruvate in the cytosol. anthranilate synthase 2 (EC 4.1.3.27), encoded by B958_RS14895 and B958_RS14900. MetaNetX MNXR81688.

Genes: B958_RS09825, B958_RS09225, B958_RS10840, 1224925.3.2183_5.peg, 1224925.3.2181_1.peg, 1224925.3.2182_2.peg, B958_RS14895, B958_RS14900, 1224925.3.2184_9.peg, 1224925.3.2185_6.peg, 1224925.3.2186_11.peg, 1224925.3.2187_10.peg, B958_RS14925, B958_RS14920